De Novo Triacylglycerol Biosynthesis TG(15:0/18:0/20:0) (SMP0017003, PW017878)

Organism: Homo sapiens
Category: Metabolic

Steps:
1. NADH + Dihydroxyacetone phosphate + Hydrogen Ion => NAD + Glycerol 3-phosphate; catalysed by Glycerol-3-phosphate dehydrogenase [NAD(+)], cytoplasmic (GPD1)
2. Pentadecanoyl-CoA + Glycerol 3-phosphate => Coenzyme A + LPA(15:0/0:0); catalysed by Glycerol-3-phosphate acyltransferase 1, mitochondrial (GPAM)
3. Stearoyl-CoA + LPA(15:0/0:0) => Coenzyme A + PA(15:0/18:0); catalysed by 1-acyl-sn-glycerol-3-phosphate acyltransferase alpha (AGPAT1)
4. PA(15:0/18:0) + Water => DG(15:0/18:0/0:0) + Phosphate; catalysed by Phosphatidate phosphatase LPIN1 (LPIN1)
5. Eicosanoyl-CoA + DG(15:0/18:0/0:0) => Coenzyme A + TG(15:0/18:0/20:0); catalysed by Diacylglycerol O-acyltransferase 1 (DGAT1)

Linked pathways:
Glycolysis via Dihydroxyacetone phosphate

Proteins:
Glycerol-3-phosphate acyltransferase 1, mitochondrial (GPAM, Q9HCL2); Glycerol-3-phosphate dehydrogenase [NAD(+)], cytoplasmic (GPD1, P21695); 1-acyl-sn-glycerol-3-phosphate acyltransferase alpha (AGPAT1, Q99943); Diacylglycerol O-acyltransferase 1 (DGAT1, O75907); Phosphatidate phosphatase LPIN1 (LPIN1, Q14693)

Metabolites:
Coenzyme A; DG(15:0/18:0/0:0); Dihydroxyacetone phosphate; Eicosanoyl-CoA; Glycerol 3-phosphate; Hydrogen Ion; LPA(15:0/0:0); NAD; NADH; PA(15:0/18:0); Pentadecanoyl-CoA; Phosphate; Stearoyl-CoA; TG(15:0/18:0/20:0); Water

Summary:
A triglyceride (TG, triacylglycerol, TAG, or triacylglyceride) is an ester derived from glycerol and three fatty acids. Triglycerides are the main constituents of body fat in humans and other animals, as well as vegetable fat. They are also present in the blood to enable the bidirectional transference of adipose fat and blood glucose from the liver, and are a major component of human skin oils. (Wikipedia) De novo biosynthesis of triglycerides is also known as the phosphatidic acid pathway, and it is mainly associated with the liver and adipose tissue. All membrane-localized enzymes are coloured dark green in the image. First, dihydroxyacetone phosphate (or glycerone phosphate) from glycolysis is used by the cytosolic enzyme glycerol-3-phosphate dehydrogenase [NAD(+)] to synthesize sn-glycerol 3-phosphate. Second, the mitochondrial outer membrane enzyme glycerol-3-phosphate acyltransferase esterifies an acyl-group to the sn-1 position of sn-glycerol 3-phosphate to form 1-acyl-sn-glycerol 3-phosphate (lysophosphatidic acid or LPA). The next three steps are localized to the endoplasmic reticulum membrane. The enzyme 1-acyl-sn-glycerol-3-phosphate acyltransferase converts LPA into phosphatidic acid (1,2-diacyl-sn-glycerol 3-phosphate) by esterifying an acyl-group to the sn-2 position of the glycerol backbone. Next, magnesium-dependent phosphatidate phosphatase catalyzes the conversion of phosphatidic acid into diacylglycerol. Last, the enzyme diacylglycerol O-acyltransferase synthesizes triacylglycerol from diacylglycerol and a fatty acyl-CoA.

References:
PMID 18238778, PMID 21873652, PMID 16214399, PMID 8944226, PMID 24549054, PMID 7772607, PMID 14702039, PMID 17974005